87541.3 (emmamglass/ProbioticsAndWomensHealth): Transport
Organism: Aerococcus christensenii
44 reactions.
The model file names no subsystems; reactions are grouped by the subsystem or pathway that their identifiers have in BiGG, VMH, KEGG or MetaCyc, so a group may be only a fragment of its pathway.

- Nicotinamide [extracellular] <=> Nicotinamide [cytosol]. Nicotinamide Transport, no gene assigned.
- BIOT [extracellular] + H2O [extracellular] + ATP [cytosol] => BIOT [cytosol] + ADP [cytosol] + Phosphate [cytosol] + H+ [cytosol]. Biotin ABC transporter, no gene assigned.
- 2 H+ [extracellular] + 2 L-Leucine [extracellular] <=> 2 H+ [cytosol] + 2 L-Leucine [cytosol]. Cotransport of L-leucine and H+, no gene assigned.
- L-Valine [extracellular] + Na+ [extracellular] <=> Na+ [cytosol] + L-Valine [cytosol]. L-Valine Transport In Via Sodium Symport, no gene assigned.
- Co2+ [extracellular] + H2O [extracellular] + ATP [cytosol] <=> ADP [cytosol] + Phosphate [cytosol] + H+ [cytosol] + Co2+ [cytosol]. Rxnbwi-115367.Ce, no gene assigned.
- Pyridoxol [extracellular] + H2O [cytosol] + ATP [cytosol] => ADP [cytosol] + Phosphate [cytosol] + H+ [cytosol] + Pyridoxol [cytosol]. Pyridoxine active transporter, no gene assigned.
- Oxaloacetate [extracellular] + Citrate [extracellular] + H+ [extracellular] <=> Citrate [cytosol] + Oxaloacetate [cytosol] + H+ [cytosol]. JM_Cre_733, no gene assigned.
- L-Malate [extracellular] + Oxaloacetate [extracellular] <=> Oxaloacetate [cytosol] + L-Malate [cytosol]. malate/oxaloacetate shuttle, no gene assigned.
- Mg [extracellular] + Citrate [extracellular] <=> Citrate [cytosol] + Mg [cytosol]. rxn11078, no gene assigned.
- 2 L-Alanine [extracellular] + 2 H+ [extracellular] <=> 2 L-Alanine [cytosol] + 2 H+ [cytosol]. Cotransport of L-alanine and H+, no gene assigned.
- Thiamin [extracellular] + H2O [extracellular] + ATP [cytosol] => ADP [cytosol] + Phosphate [cytosol] + H+ [cytosol] + Thiamin [cytosol]. thiamine transport via ABC system (periplasm) (EC 7.6.2.p), no gene assigned.
- Tetrathionate [extracellular] + methymenaquinol 7 [extracellular] <=> methylmenaquinone 7 [cytosol] + 2 H2S2O3 [cytosol]. Tetrathionate Reductase, no gene assigned.
- Sulfite [extracellular] + 3 methymenaquinol 7 [extracellular] <=> 3 H2O [cytosol] + H2S [cytosol] + 3 methylmenaquinone 7 [cytosol]. Sulfite Reductase (methylmenaquinone), no gene assigned.
- 2 L-Cysteine [extracellular] + 2 H+ [extracellular] <=> 2 H+ [cytosol] + 2 L-Cysteine [cytosol]. Cotransport of L-cysteine and H+, no gene assigned.
- Riboflavin [extracellular] <=> Riboflavin [cytosol]. Riboflavin permease, no gene assigned.
- Mn2+ [extracellular] + H2O [extracellular] + ATP [cytosol] <=> Mn2+ [cytosol] + ADP [cytosol] + Phosphate [cytosol] + H+ [cytosol]. Abc-Type Manganese Permease Complex (EC 3.6.3.35, 3.A.1.15.-, 7.2.2.c), no gene assigned.
- L-Glutamate [extracellular] + L-Proline [extracellular] <=> L-Glutamate [cytosol] + L-Proline [cytosol]. -, no gene assigned.
- L-Glutamate [extracellular] + L-Aspartate [extracellular] <=> L-Glutamate [cytosol] + L-Aspartate [cytosol]. aspartate-glutamate peroxisomal shuttle, no gene assigned.
- Ca2+ [extracellular] + Na+ [extracellular] <=> Ca2+ [cytosol] + Na+ [cytosol]. calcium / sodium antiporter (1:1), no gene assigned.
- L-Tyrosine [extracellular] + H2O [extracellular] + ATP [cytosol] => ADP [cytosol] + Phosphate [cytosol] + H+ [cytosol] + L-Tyrosine [cytosol]. ATP phosphohydrolase (polar-amino-acid-importing) (EC 3.6.3.21), no gene assigned.
- H2O [extracellular] + Phosphate [extracellular] + ATP [cytosol] => ADP [cytosol] + 2 Phosphate [cytosol] + H+ [cytosol]. Phosphate-Transporting Atpase (EC 3.6.3.27, 3.A.1.7.-, 7.3.2.1), no gene assigned.
- 2 L-Methionine [extracellular] + 2 H+ [extracellular] <=> 2 L-Methionine [cytosol] + 2 H+ [cytosol]. Cotransport of L-methionine and H+, no gene assigned.
- 2 NADPH [cytosol] + O2 [cytosol] + 14 H+ [cytosol] => 2 H2O [extracellular] + 2 NADP [cytosol] + 12 H+ [extracellular]. Light_rxn_1, no gene assigned.
- Citrulline [extracellular] <=> Citrulline [cytosol]. TRANS-RXN-227.cm, no gene assigned.
- H+ [extracellular] + Sulfite [extracellular] <=> H+ [cytosol] + Sulfite [cytosol]. sulfate transport exchange via proton symport, no gene assigned.
- Phosphoenolpyruvate [cytosol] + D-Fructose [extracellular] => Pyruvate [cytosol] + D-fructose-6-phosphate [cytosol]. Fructose transport via PEP:Pyr PTS (f6p generating), no gene assigned.
- Oxaloacetate [extracellular] + H+ [extracellular] + 2 Na+ [extracellular] <=> CO2 [cytosol] + Pyruvate [cytosol] + 2 Na+ [cytosol]. Oxaloacetate Decarboxylase (na pump), no gene assigned.
- Folate [extracellular] <=> Folate [cytosol]. Folate Transport (Plasma Membrane), no gene assigned.
- D-mannose-6-phosphate [extracellular] + 2 Phosphate [extracellular] <=> 2 Phosphate [cytosol] + D-mannose-6-phosphate [cytosol]. Mannose-6-phosphate transport via phosphate antiport (periplasm), no gene assigned.
- D-mannose-6-phosphate [extracellular] + H+ [extracellular] <=> H+ [cytosol] + D-mannose-6-phosphate [cytosol]. MAN6P transport in/out via proton symport, no gene assigned.
- Phosphate [extracellular] + 3 Na+ [extracellular] <=> Phosphate [cytosol] + 3 Na+ [cytosol]. Phosphate Transport In/Out Via Three Na+ Symporter (EC 2.A.58.-.-), no gene assigned.
- 2 Cl- [extracellular] + H+ [extracellular] <=> H+ [cytosol] + 2 Cl- [cytosol]. Chloride/Proton Antiport, no gene assigned.
- H2O [extracellular] + ATP [cytosol] + L-Asparagine [extracellular] => ADP [cytosol] + Phosphate [cytosol] + H+ [cytosol] + L-Asparagine [cytosol]. L-asparagine transport via ABC system (periplasm) (EC 3.6.3.21), no gene assigned.
- 2 H+ [extracellular] + 2 L-Histidine [extracellular] <=> 2 H+ [cytosol] + 2 L-Histidine [cytosol]. Cotransport of L-histidine and H+, no gene assigned.
- L-Tryptophan [extracellular] <=> L-Tryptophan [cytosol]. tryptophan uptake, no gene assigned.
- PAN [extracellular] <=> PAN [cytosol]. Pantothenate transport via diffusion (extracellular to periplasm), no gene assigned.
- 2 L-Phenylalanine [extracellular] + 2 H+ [extracellular] <=> 2 L-Phenylalanine [cytosol] + 2 H+ [cytosol]. Cotransport of L-phenylalanine and H+, no gene assigned.
- L-Threonine [extracellular] + Na+ [extracellular] <=> L-Threonine [cytosol] + Na+ [cytosol]. L-threonine  via sodium symport (periplasm), no gene assigned.
- N2 [extracellular] <=> N2 [cytosol]. Nitrogen exchange, diffusion, no gene assigned.
- L-Isoleucine [extracellular] + Na+ [extracellular] <=> L-Isoleucine [cytosol] + Na+ [cytosol]. L-Isoleucine Transport In Via Sodium Symport, no gene assigned.
- L-Arginine [extracellular] + L-Glutamine [extracellular] <=> L-Arginine [cytosol] + L-Glutamine [cytosol]. sodium independent glutamine/arginine exchange, no gene assigned.
- 2 L-Serine [extracellular] + 2 H+ [extracellular] <=> 2 L-Serine [cytosol] + 2 H+ [cytosol]. Cotransport of L-serine and H+, no gene assigned.
- 2 Glycine [extracellular] + 2 H+ [extracellular] <=> 2 Glycine [cytosol] + 2 H+ [cytosol]. Cotransport of L-glycine and H+, no gene assigned.
- L-Lysine [extracellular] <=> L-Lysine [cytosol]. L-lysine transport via diffusion (extracellular to periplasm), no gene assigned.